Pathway: DNA replication - Pseudomonas sp. NC02
KEGG pathway psnc03030
Organism: Pseudomonas sp. NC02 (Prokaryotes > Bacteria > other Gammaproteobacteria > Pseudomonas)
Genes are placed on KEGG's reference pathway by orthology. The organism may not use every step.
Only part of this genome's gene assignments is listed here.
Class: Genetic Information Processing > Replication and repair

## Genes
- C0058_08460: DNA ligase (NAD(+)) LigA [K01972; EC 6.5.1.2]
- C0058_30295: NAD-dependent DNA ligase LigB [K01972; EC 6.5.1.2]
- C0058_02690: replicative DNA helicase [K02314; EC 5.6.2.3]
- C0058_29555: DNA primase [K02316; EC 2.7.7.101]
- C0058_00410: DNA polymerase I [K02335; EC 2.7.7.7]
- C0058_06305: DNA polymerase III subunit alpha [K02337; EC 2.7.7.7]
- C0058_00010: DNA polymerase III subunit beta [K02338; EC 2.7.7.7]
- C0058_05115: DNA polymerase III subunit chi [K02339; EC 2.7.7.7]
- C0058_28535: DNA polymerase III subunit delta [K02340; EC 2.7.7.7]
- holB (C0058_24120): (GenBank) DNA polymerase III subunit delta' [K02341; EC 2.7.7.7]
- C0058_14425: DNA polymerase III subunit epsilon [K02342; EC 2.7.7.7]
- C0058_28390: 3'-5' exonuclease [K02342; EC 2.7.7.7]
- C0058_29875: 3'-5' exonuclease [K02342; EC 2.7.7.7]
- C0058_08540: DNA polymerase III subunit gamma\/tau [K02343; EC 2.7.7.7]
- C0058_14420: ribonuclease HI [K03469; EC 3.1.26.4]
- C0058_06300: ribonuclease HII [K03470; EC 3.1.26.4]
